Glycine, serine and threonine metabolism in Capnocytophaga ochracea DSM 7271
Subsystem of 521097.5 (emmamglass/Bacterial_Pathogens_GENRE_Database), a genome-scale metabolic model of Capnocytophaga ochracea DSM 7271. It holds 21 reactions and 20 genes.
The model file names no subsystems; reactions are grouped by the subsystem or pathway that their identifiers have in BiGG, VMH, KEGG or MetaCyc, so a group may be only a fragment of its pathway.
Identifiers like coc:Coch_1745 are KEGG genes, often of other species, which seem to stand in for this genome's matching genes.

1. Phosphoglycerate Dehydrogenase (rxn31801_c), EC 1.1.1.95
   NAD + 3-Phosphoglycerate <-> NADH + 3-Phosphonooxypyruvate + H+  (cytosol)
   Genes: coc:Coch_1745 or coc:Coch_1659

2. 3Php Transaminase (rxn20630_c), EC 2.6.1.52
   phosphoserine + 2-Oxoglutarate <-> L-Glutamate + 3-Phosphonooxypyruvate  (cytosol)
   Genes: coc:Coch_1962

3. L-Serine Ammonia-Lyase (rxn32961_c), EC 4.2.1.13, 4.3.1.17, 4.3.1.19
   L-Serine -> NH3 + Pyruvate  (cytosol)
   Genes: coc:Coch_0944 or coc:Coch_2109

4. L-Serine Hydro-Lyase (Adding Hydrogen Sulfide, L-Cysteine-Forming) (rxn05909_c), EC 4.2.1.22
   L-Serine + H+ + H2S <-> H2O + L-Cysteine  (cytosol)
   Genes: coc:Coch_1829

5. CYSTATHIONINE-BETA-SYNTHASE-RXN (rxn30635_c), EC 4.2.1.22
   L-Serine + Homocysteine <-> H2O + (2R)-2-azaniumyl-4-{[(2R)-2-azaniumyl-2-carboxylatoethyl]sulfanyl}butanoate  (cytosol)
   Genes: coc:Coch_1829

6. D-Glycerate Dehydrogenase (rxn27943_c), EC 1.1.1.26, 1.1.1.29, 1.1.1.81
   Glycerate + NAD <-> Hydroxypyruvate + NADH + H+  (cytosol)
   Genes: coc:Coch_1961

7. dihydrolipoylprotein:NAD+ oxidoreductase (rxn30386_c), EC 1.8.1.4
   Dihydrolipolprotein + NAD <-> Lipoylprotein + NADH + H+  (cytosol)
   Genes: coc:Coch_2179 or coc:Coch_2155

8. Homoserine Dehydrogenase (rxn27933_c), EC 1.1.1.3
   NAD + L-Homoserine <-> NADH + H+ + L-Aspartate4-semialdehyde  (cytosol)
   Genes: coc:Coch_0411

9. Aspartate-Semialdehyde Dehydrogenase (rxn33374_c), EC 1.2.1.11
   4-Phospho-L-aspartate + NADPH + H+ <-> L-Aspartate4-semialdehyde + NADP + Phosphate  (cytosol)
   Genes: kci:CKCE_0405 or coc:Coch_1863

10. Homoserine Dehydrogenase (rxn27932_c), EC 1.1.1.3
   NADP + L-Homoserine <-> NADPH + H+ + L-Aspartate4-semialdehyde  (cytosol)
   Genes: coc:Coch_0411

11. Aspartate Kinase (rxn27724_c), EC 2.7.2.4
   ATP + L-Aspartate <-> ADP + 4-Phospho-L-aspartate  (cytosol)
   Genes: coc:Coch_0411 or coc:Coch_0283

12. Cystathionine gamma-lyase (rxn33507_c), EC 4.4.1.1
   Cystathionine + H2O -> NH3 + L-Cysteine + 2-Oxobutyrate  (cytosol)
   Genes: coc:Coch_1685

13. Cdp-Diacylglycerol:L-Serine 3-Phosphatidyltransferase (rxn06044_c), EC 2.7.8.8
   L-Serine + CDP-diacylglycerol <-> CMP + H+ + ps_BS  (cytosol)
   Genes: coc:Coch_2102

14. Creatine amidinohydrolase (rxn01142_c), EC 3.5.3.3
   Creatine + H2O -> Urea + Sarcosine  (cytosol)
   Genes: mmar:MODMU_3069

15. ATP:L-homoserine O-phosphotransferase (rxn38153_c), EC 2.7.1.39
   ATP + L-Homoserine -> O-Phospho-L-homoserine + ADP + H+  (cytosol)
   Genes: hsw:Hsw_PA0101

16. O-Phospho-L-Homoserine Phosphate-Lyase (Adding Water;L-Threonine-Forming) (rxn01069_c), EC 4.2.3.1, 4.2.99.2
   O-Phospho-L-homoserine + H2O -> Phosphate + L-Threonine  (cytosol)

17. L-serine dehydratase (rxn30143_c), EC 4.3.1.19
   L-Threonine -> 2-Oxobutyrate + NH3  (cytosol)
   Genes: coc:Coch_0944

18. Threonine Aldolase (rxn35214_c), EC 4.1.2.5
   L-Threonine <-> Glycine + Acetaldehyde  (cytosol)
   Genes: coc:Coch_0102

19. Acetyl-Coa:Glycine C-Acetyltransferase (rxn35211_c), EC 2.3.1.29
   Acetyl-CoA + Glycine <-> L-2-Amino-acetoacetate + CoA  (cytosol)
   Genes: coc:Coch_1830

20. Rxn0-5234.M.Chlamyexp.L-Allo-Threonine (rxn38981_c), EC 4.1.2.48, 4.1.2.49, 4.1.2.5
   L-Allothreonine <-> Glycine + Acetaldehyde  (cytosol)
   Genes: coc:Coch_0102

21. 5,10-Methylenetetrahydrofolate:glycine hydroxymethyltransferase (rxn38130_c), EC 2.1.2.1
   L-Serine + Tetrahydrofolate <-> H2O + Glycine + 5-10-Methylenetetrahydrofolate  (cytosol)
   Genes: coc:Coch_1617